Fructose and mannose metabolism in Escherichia coli KTE116
Subsystem of AGORA2 Escherichia coli KTE116, a genome-scale metabolic model of Escherichia coli KTE116, version 2.01. It holds 29 reactions and 60 genes.

1. alpha-D-mannosyl-3-phosphoglycerate phosphohydrolase
   2-(alpha-D-Mannosyl)-3-phosphoglycerate + Water ⇌ proton + 2(alpha-D-Mannosyl)-D-glycerate + hydrogenphosphate  (cytosol)
   Genes: WP_001309353.1

2. D-Fructose 2-phosphate phosphatase
   beta-D-Fructose 2-phosphate + Water ⇌ D-Fructose + proton + hydrogenphosphate  (cytosol)
   Genes: WP_001309561.1

3. Hexokinase (D-Fructose:ATP), EC 2.7.1.1, 2.7.1.4
   ATP + D-Fructose → ADP + D-Fructose 6-phosphate + proton  (cytosol)
   KEGG R00867; MetaNetX MNXR100614

4. ADP:D-fructose-6-phosphate 1-phosphotransferase
   ADP + D-Fructose 6-phosphate ⇌ AMP + D-Fructose 1,6-bisphosphate + proton  (cytosol)
   Genes: WP_000621642.1 or WP_001309865.1 or A1Y3_RS00520

5. mannitol-1-phosphate 5-dehydrogenase, EC 1.1.1.17
   D-Mannitol 1-phosphate + Nicotinamide adenine dinucleotide ⇌ D-Fructose 6-phosphate + proton + Nicotinamide adenine dinucleotide - reduced  (cytosol)
   Genes: (WP_000645425.1 or WP_071528403.1 or WP_071528398.1 or A1Y3_RS01370 or WP_071528357.1 or WP_071524622.1) or (WP_000645425.1 or WP_071528403.1 or A1Y3_RS01370 or WP_071528398.1 or WP_071528357.1 or WP_071524622.1)
   MetaNetX MNXR83262

6. Mannose-6-Phosphate Isomerase, EC 5.3.1.8
   D-Mannose 6-phosphate ⇌ D-Fructose 6-phosphate  (cytosol)
   Genes: A1Y3_RS12255 or A1Y3_RS09955 or WP_001170697.1 or A1Y3_RS09905
   KEGG R01819; MetaNetX MNXR101382

7. sorbitol-6-phosphate dehydrogenase, EC 1.1.1.140
   Nicotinamide adenine dinucleotide + D-Sorbitol 6-phosphate ⇌ D-Fructose 6-phosphate + proton + Nicotinamide adenine dinucleotide - reduced  (cytosol)
   Genes: (WP_001195423.1 or A1Y3_RS23170 or A1Y3_RS06335) or (A1Y3_RS06335 or A1Y3_RS23170 or WP_001195423.1)
   MetaNetX MNXR84172

8. Ketohexokinase, EC 2.7.1.3
   ATP + D-Fructose → ADP + D-Fructose 1-phosphate + proton  (cytosol)
   Genes: A1Y3_RS23430
   Rhea 18148; KEGG R00866; MetaNetX MNXR100936

9. D-Fructose 1-Phosphate D-Glyceraldehyde-3-Phosphate-Lyase, EC 4.1.2.13
   D-Fructose 1-phosphate ⇌ Dihydroxyacetone phosphate + D-Glyceraldehyde  (cytosol)
   Genes: A1Y3_RS05180 or WP_001513382.1
   Rhea 30854; KEGG R02568; MetaNetX MNXR99460

10. L-fuculose 1-phosphate aldolase, EC 4.1.2.17
   L-Fuculose 1-phosphate ⇌ Dihydroxyacetone phosphate + (S)-lactaldehyde  (cytosol)
   Genes: (A1Y3_RS21770 or A1Y3_RS05860) or A1Y3_RS03840
   MetaNetX MNXR82812

11. Rhamnulose-1-phosphate aldolase, EC 4.1.2.19
   L-Rhamnulose 1-phosphate ⇌ Dihydroxyacetone phosphate + (S)-lactaldehyde  (cytosol)
   Genes: WP_001179732.1 or A1Y3_RS23795
   MetaNetX MNXR84117

12. Triokinase, EC 2.7.1.28
   ATP + D-Glyceraldehyde → ADP + Glyceraldehyde 3-phosphate + proton  (cytosol)
   Genes: A1Y3_RS18475 or WP_001309311.1
   KEGG R01059; MetaNetX MNXR104940

13. xylose isomerase, EC 5.3.1.5
   D-glucose ⇌ D-Fructose  (cytosol)
   Genes: (A1Y3_RS01540 or WP_001149573.1) or (WP_000789993.1 or A1Y3_RS23145)
   MetaNetX MNXR93649

14. ATP:erythritol 4-phosphotransferase
   ATP + Erythritol ⇌ ADP + D-Erythritol 4-phosphate  (cytosol)
   Genes: WP_000136788.1 or A1Y3_RS23680

15. Fructose-2, 6-Bisphosphate 2-Phosphatase, EC 3.1.3.46
   beta-D-fructofuranose 2,6-bisphosphate(4-) + Water → D-Fructose 6-phosphate + hydrogenphosphate  (cytosol)
   Genes: A1Y3_RS23595 or A1Y3_RS18645
   KEGG R02731; MetaNetX MNXR99466

16. L-fucose isomerase, EC 5.3.1.25
   L-fucose ⇌ L-fuculose  (cytosol)
   Genes: WP_000724167.1 or A1Y3_RS05850
   MetaNetX MNXR2192

17. L-fuculokinase, EC 2.7.1.51
   ATP + L-fuculose → ADP + L-Fuculose 1-phosphate + proton  (cytosol)
   Genes: A1Y3_RS05845 or WP_000808352.1
   MetaNetX MNXR2193

18. Fucokinase, EC 2.7.1.52
   ATP + L-fucose → ADP + L-Fucose 1-phosphate + proton  (cytosol)
   Genes: A1Y3_RS09320 or WP_000091263.1
   MetaNetX MNXR99595

19. Hexokinase (D-Mannose:ATP), EC 2.7.1.1, 2.7.1.7
   ATP + D-Mannose → ADP + proton + D-Mannose 6-phosphate  (cytosol)
   Rhea 11031; KEGG R01326; MetaNetX MNXR95795

20. Phosphomannomutase, EC 5.4.2.8
   D-Mannose 1-phosphate ⇌ D-Mannose 6-phosphate  (cytosol)
   Genes: WP_001027885.1 or A1Y3_RS09960 or A1Y3_RS09910
   Rhea 11143; KEGG R01818; MetaNetX MNXR101729

21. Mannose-1-Phosphate Guanylyltransferase (GDP), EC 2.7.7.22
   GDP + proton + D-Mannose 1-phosphate → GDP-alpha-D-mannose(2-) + hydrogenphosphate  (cytosol)
   Genes: (A1Y3_RS09955 or A1Y3_RS09905) or (A1Y3_RS09905 or A1Y3_RS09955)
   Rhea 12908; KEGG R00883; MetaNetX MNXR101376

22. GDP-D-Mannose Dehydratase, EC 4.2.1.47
   GDP-alpha-D-mannose(2-) → GDP-4-dehydro-6-deoxy-alpha-D-mannose(2-) + Water  (cytosol)
   Genes: A1Y3_RS09885 or WP_000048190.1
   Rhea 23823; KEGG R00888; MetaNetX MNXR100377

23. GDP-L-Fucose Synthase, EC 1.1.1.271
   GDP-4-dehydro-6-deoxy-alpha-D-mannose(2-) + proton + Nicotinamide adenine dinucleotide phosphate - reduced → GDP-L-fucose(2-) + Nicotinamide adenine dinucleotide phosphate  (cytosol)
   Genes: A1Y3_RS09890
   Rhea 18888; KEGG R05692; MetaNetX MNXR100108

24. Alpha-galactosidase (EC 3.2.1.22)
   Water + mannotriose (beta-1,4) ⇌ D-Galactose + Melibiose  (cytosol)
   Genes: A1Y3_RS22695
   MetaNetX MNXR79744

25. mannitol 1 phosphatase
   Water + D-Mannitol 1-phosphate → D-Mannitol + hydrogenphosphate  (cytosol)
   Genes: A1Y3_RS15700
   MetaNetX MNXR33003

26. L-rhamnose isomerase, EC 5.3.1.14
   L-Rhamnose ⇌ L-Rhamnulose  (cytosol)
   Genes: (WP_001309886.1 or A1Y3_RS23790) or (A1Y3_RS23790 or WP_001309886.1)
   MetaNetX MNXR4630

27. rhamnulokinase, EC 2.7.1.5
   ATP + L-Rhamnulose → ADP + proton + L-Rhamnulose 1-phosphate  (cytosol)
   Genes: WP_000144068.1 or A1Y3_RS23785
   MetaNetX MNXR4631

28. salicylaldehyde:NAD+ oxidoreductase
   Water + Nicotinamide adenine dinucleotide + Salicylaldehyde ⇌ 2 proton + Nicotinamide adenine dinucleotide - reduced + Salicylic acid, o-Hydroxybenzoic acid  (cytosol)
   Genes: WP_000799946.1 or WP_001289182.1 or A1Y3_RS02400

29. L-sorbose 1-phosphate reductase, EC 1.1.1.-
   Nicotinamide adenine dinucleotide phosphate - reduced + L-Sorbose 1-phosphate ⇌ Nicotinamide adenine dinucleotide phosphate + D-Sorbitol 6-phosphate  (cytosol)
   Genes: WP_000858557.1 or WP_000853233.1 or A1Y3_RS23195
   MetaNetX MNXR59462